A KEGG organism pathway
Organism: Helicobacter pylori OK310 (Prokaryotes > Bacteria > Campylobacterota > Helicobacter)
Projected from a reference pathway through KEGG orthologs, so not all of it need apply to this organism.

## Reaction sequence 1
(1) L-Glutamate => L-Glutamyl-tRNA(Glu). tRNA(Glu) + L-Glutamate + ATP <=> L-Glutamyl-tRNA(Glu) + Diphosphate + AMP (R05578, EC 6.1.1.17, 6.1.1.24). Catalysed by glutamyl-tRNA synthetase: gltX (HPOK310_0457); nondiscriminating glutamyl-tRNA synthetase: gltX (HPOK310_0637).
(2) L-Glutamyl-tRNA(Glu) => (S)-4-Amino-5-oxopentanoate. L-Glutamyl-tRNA(Glu) + NADPH + H+ <=> (S)-4-Amino-5-oxopentanoate + tRNA(Glu) + NADP+ (R04109, EC 1.2.1.70). Catalysed by glutamyl-tRNA reductase: hemA (HPOK310_0244).
(3) (S)-4-Amino-5-oxopentanoate => 5-Aminolevulinate. 5-Aminolevulinate <=> (S)-4-Amino-5-oxopentanoate (R02272, EC 5.4.3.8). Catalysed by glutamate-1-semialdehyde 2,1-aminomutase: hemL (HPOK310_0312).
(4) 5-Aminolevulinate => Porphobilinogen. 2 5-Aminolevulinate <=> Porphobilinogen + 2 H2O (R00036, EC 4.2.1.24). Catalysed by porphobilinogen synthase: hemB (HPOK310_0169).
(5) Porphobilinogen => Hydroxymethylbilane. 4 Porphobilinogen + H2O <=> Hydroxymethylbilane + 4 Ammonia (R00084, EC 2.5.1.61). Catalysed by hydroxymethylbilane synthase: hemC (HPOK310_0242).
(6) Hydroxymethylbilane => Uroporphyrinogen III. Hydroxymethylbilane <=> Uroporphyrinogen III + H2O (R03165, EC 4.2.1.75). Catalysed by uroporphyrinogen-III synthase: hemD (HPOK310_1117).
(7) Uroporphyrinogen III => Coproporphyrinogen III. Uroporphyrinogen III <=> Coproporphyrinogen III + 4 CO2 (R03197, EC 4.1.1.37). Catalysed by uroporphyrinogen decarboxylase: hemE (HPOK310_0732).
(8) Coproporphyrinogen III => Protoporphyrinogen IX. Coproporphyrinogen III + 2 S-Adenosyl-L-methionine <=> Protoporphyrinogen IX + 2 CO2 + 2 L-Methionine + 2 5'-Deoxyadenosine (R06895, EC 1.3.98.3). Catalysed by oxygen-independent coproporphyrinogen III oxidase: hemN_1 (HPOK310_0659).
(9) Protoporphyrinogen IX => Protoporphyrin. Protoporphyrinogen IX + 3 Acceptor <=> Protoporphyrin + 3 Reduced acceptor (R12605, EC 1.3.99.-). Catalysed by protoporphyrinogen IX oxidase: HPOK310_1333.
(10) Protoporphyrin => Heme. Protoporphyrin + Fe2+ <=> Heme + 2 H+ (R00310, EC 4.98.1.1). Catalysed by protoporphyrin/coproporphyrin ferrochelatase: hemH (HPOK310_0976).

## Reaction sequence 2
(1) UMP <=> UDP. ATP + UMP <=> ADP + UDP (R00158, EC 2.7.4.22). Catalysed by uridylate kinase: pyrH (HPOK310_0566).
(2) UDP <=> UTP. ATP + UDP <=> ADP + UTP (R00156, EC 2.7.4.6). Catalysed by nucleoside-diphosphate kinase: ndk (HPOK310_0203).
(3) UTP => CTP. ATP + UTP + Ammonia <=> ADP + Orthophosphate + CTP (R00571, EC 6.3.4.2). Catalysed by CTP synthase: pyrG (HPOK310_0351). Alternatively: ATP + UTP + L-Glutamine + H2O <=> ADP + Orthophosphate + CTP + L-Glutamate (R00573, EC 6.3.4.2). Catalysed by CTP synthase: pyrG.
(4) CTP <=> CDP. ATP + CDP <=> ADP + CTP (R00570, EC 2.7.4.6). Catalysed by nucleoside-diphosphate kinase: ndk.

## Reaction sequence 3
(1) Pantothenate => D-4'-Phosphopantothenate. ATP + Pantothenate <=> ADP + D-4'-Phosphopantothenate (R03018, EC 2.7.1.33). Catalysed by type III pantothenate kinase: HPOK310_0487.
(2) D-4'-Phosphopantothenate => (R)-4'-Phosphopantothenoyl-L-cysteine. CTP + D-4'-Phosphopantothenate + L-Cysteine <=> CMP + Diphosphate + (R)-4'-Phosphopantothenoyl-L-cysteine (R04231, EC 6.3.2.5). Catalysed by phosphopantothenoylcysteine decarboxylase / phosphopantothenate---cysteine ligase: dfp (HPOK310_0504).
(3) (R)-4'-Phosphopantothenoyl-L-cysteine => Pantetheine 4'-phosphate. (R)-4'-Phosphopantothenoyl-L-cysteine <=> Pantetheine 4'-phosphate + CO2 (R03269, EC 4.1.1.36). Catalysed by phosphopantothenoylcysteine decarboxylase / phosphopantothenate---cysteine ligase: dfp.
(4) Pantetheine 4'-phosphate => Dephospho-CoA. ATP + Pantetheine 4'-phosphate <=> Diphosphate + Dephospho-CoA (R03035, EC 2.7.7.3). Catalysed by pantetheine-phosphate adenylyltransferase: coaD (HPOK310_1324).
(5) Dephospho-CoA => CoA. ATP + Dephospho-CoA <=> ADP + CoA (R00130, EC 2.7.1.24). Catalysed by dephospho-CoA kinase: coaE (HPOK310_0513).

## Reaction sequence 4
(1) Pimeloyl-[acyl-carrier protein] => 8-Amino-7-oxononanoate. Pimeloyl-[acyl-carrier protein] + L-Alanine <=> 8-Amino-7-oxononanoate + Acyl-carrier protein + CO2 (R10124, EC 2.3.1.47). Catalysed by 8-amino-7-oxononanoate synthase: bioF (HPOK310_0738).
(2) New starting compound: Pimeloyl-CoA => 8-Amino-7-oxononanoate. Pimeloyl-CoA + L-Alanine <=> 8-Amino-7-oxononanoate + CoA + CO2 (R03210, EC 2.3.1.47). Catalysed by 8-amino-7-oxononanoate synthase: bioF.
(3) 8-Amino-7-oxononanoate => 7,8-Diaminononanoate. S-Adenosyl-L-methionine + 8-Amino-7-oxononanoate <=> S-Adenosyl-4-methylthio-2-oxobutanoate + 7,8-Diaminononanoate (R03231, EC 2.6.1.62). Catalysed by adenosylmethionine---8-amino-7-oxononanoate aminotransferase: bioA (HPOK310_0922).
(4) 7,8-Diaminononanoate => Dethiobiotin. ATP + 7,8-Diaminononanoate + CO2 <=> ADP + Orthophosphate + Dethiobiotin (R03182, EC 6.3.3.3). Catalysed by dethiobiotin synthetase: bioD (HPOK310_1248).
(5) Dethiobiotin => Biotin. Dethiobiotin + Sulfur donor + 2 S-Adenosyl-L-methionine + 2 e- + 2 H+ <=> Biotin + 2 L-Methionine + 2 5'-Deoxyadenosine (R01078, EC 2.8.1.6). Catalysed by biotin synthase: bioB (HPOK310_1255).

## Reaction sequence 5
(1) Chorismate => 3-[(1-Carboxyvinyl)oxy]benzoate. Chorismate <=> 3-[(1-Carboxyvinyl)oxy]benzoate + H2O (R10666, EC 4.2.1.151). Catalysed by chorismate dehydratase: HPOK310_0565.
(2) 3-[(1-Carboxyvinyl)oxy]benzoate => 6-Amino-6-deoxyfutalosine. S-Adenosyl-L-methionine + 3-[(1-Carboxyvinyl)oxy]benzoate + H2O <=> 6-Amino-6-deoxyfutalosine + L-Methionine + HCO3- (R10667, EC 2.5.1.120). Catalysed by aminodeoxyfutalosine synthase: HPOK310_0648.
(3) 6-Amino-6-deoxyfutalosine => Dehypoxanthine futalosine. 6-Amino-6-deoxyfutalosine + H2O <=> Dehypoxanthine futalosine + Adenine (R10668, EC 3.2.2.30). Catalysed by adenosylhomocysteine/aminodeoxyfutalosine nucleosidase: HPOK310_0102.
(4) Dehypoxanthine futalosine => Cyclic dehypoxanthine futalosine. Dehypoxanthine futalosine + S-Adenosyl-L-methionine <=> Cyclic dehypoxanthine futalosine + 5'-Deoxyadenosine + L-Methionine (R08588, EC 1.21.98.1). Catalysed by cyclic dehypoxanthinyl futalosine synthase: HPOK310_0650.
(5) Cyclic dehypoxanthine futalosine => 1,4-Dihydroxy-6-naphthoate. Cyclic dehypoxanthine futalosine <=> 1,4-Dihydroxy-6-naphthoate + Glycerone (R08589, EC 4.1.99.29). Catalysed by 5,8-dihydroxy-2-naphthoate synthase: HPOK310_0159.

## Reaction sequence 6
(1) IMP => N6-(1,2-Dicarboxyethyl)-AMP. GTP + IMP + L-Aspartate <=> GDP + Orthophosphate + N6-(1,2-Dicarboxyethyl)-AMP (R01135, EC 6.3.4.4). Catalysed by adenylosuccinate synthase: purA (HPOK310_0259).
(2) N6-(1,2-Dicarboxyethyl)-AMP => AMP. N6-(1,2-Dicarboxyethyl)-AMP <=> Fumarate + AMP (R01083, EC 4.3.2.2). Catalysed by adenylosuccinate lyase: purB (HPOK310_1009).
(3) AMP => ADP. ATP + AMP <=> 2 ADP (R00127, EC 2.7.4.3). Catalysed by adenylate kinase: adk (HPOK310_0722).
(4) ADP => ATP. ATP + NDP <=> ADP + Nucleoside triphosphate (R00331, EC 2.7.4.6). Catalysed by nucleoside-diphosphate kinase: ndk.

## Reaction sequence 7 (genes listed for only part of it)
(1) Malonyl-[acyl-carrier protein] => Malonyl-[acp] methyl ester. S-Adenosyl-L-methionine + Malonyl-[acyl-carrier protein] <=> S-Adenosyl-L-homocysteine + Malonyl-[acp] methyl ester (R09543, EC 2.1.1.197). Catalysed by malonyl-CoA O-methyltransferase: bioC (HPOK310_1147).
(2) Malonyl-[acp] methyl ester => 3-Ketoglutaryl-[acp] methyl ester. Malonyl-[acp] methyl ester + Malonyl-[acyl-carrier protein] <=> 3-Ketoglutaryl-[acp] methyl ester + CO2 + Acyl-carrier protein (R10115, EC 2.3.1.179). Catalysed by 3-oxoacyl-[acyl-carrier-protein] synthase II: fabB (HPOK310_0777).
(3) 3-Ketoglutaryl-[acp] methyl ester => 3-Hydroxyglutaryl-[acp] methyl ester. 3-Ketoglutaryl-[acp] methyl ester + NADPH + H+ <=> 3-Hydroxyglutaryl-[acp] methyl ester + NADP+ (R10116, EC 1.1.1.100). Catalysed by 3-oxoacyl-[acyl-carrier protein] reductase: fabG (HPOK310_0775).
(4) 3-Hydroxyglutaryl-[acp] methyl ester => Enoylglutaryl-[acp] methyl ester. 3-Hydroxyglutaryl-[acp] methyl ester <=> Enoylglutaryl-[acp] methyl ester + H2O (R10117, EC 4.2.1.59). Catalysed by 3-hydroxyacyl-[acyl-carrier-protein] dehydratase: fabZ (HPOK310_0028).
(5) Enoylglutaryl-[acp] methyl ester => Glutaryl-[acp] methyl ester. Enoylglutaryl-[acp] methyl ester + NADPH + H+ <=> Glutaryl-[acp] methyl ester + NADP+ (R10118, EC 1.3.1.10). Catalysed by enoyl-[acyl-carrier protein] reductase I: fabI (HPOK310_0200).
(6) Glutaryl-[acp] methyl ester => 3-Ketopimeloyl-[acp] methyl ester. Glutaryl-[acp] methyl ester + Malonyl-[acyl-carrier protein] <=> 3-Ketopimeloyl-[acp] methyl ester + CO2 + Acyl-carrier protein (R10119, EC 2.3.1.179). Catalysed by 3-oxoacyl-[acyl-carrier-protein] synthase II: fabB.
(7) 3-Ketopimeloyl-[acp] methyl ester => 3-Hydroxypimeloyl-[acp] methyl ester. 3-Ketopimeloyl-[acp] methyl ester + NADPH + H+ <=> 3-Hydroxypimeloyl-[acp] methyl ester + NADP+ (R10120, EC 1.1.1.100). Catalysed by 3-oxoacyl-[acyl-carrier protein] reductase: fabG.
(8) 3-Hydroxypimeloyl-[acp] methyl ester => Enoylpimeloyl-[acp] methyl ester. 3-Hydroxypimeloyl-[acp] methyl ester <=> Enoylpimeloyl-[acp] methyl ester + H2O (R10121, EC 4.2.1.59). Catalysed by 3-hydroxyacyl-[acyl-carrier-protein] dehydratase: fabZ.
(9) Enoylpimeloyl-[acp] methyl ester => Pimeloyl-[acyl-carrier protein] methyl ester. Enoylpimeloyl-[acp] methyl ester + NADPH + H+ <=> Pimeloyl-[acyl-carrier protein] methyl ester + NADP+ (R10122, EC 1.3.1.10). Catalysed by enoyl-[acyl-carrier protein] reductase I: fabI.
(10) Pimeloyl-[acyl-carrier protein] methyl ester => Pimeloyl-[acyl-carrier protein]. Reaction R09725. No gene is listed for this step.

## Reaction sequence 8 (genes listed for only part of it)
(1) GTP => 2,5-Diamino-6-(5-phospho-D-ribosylamino)pyrimidin-4(3H)-one. GTP + 4 H2O <=> Formate + 2,5-Diamino-6-(5-phospho-D-ribosylamino)pyrimidin-4(3H)-one + 2 Orthophosphate (R00425, EC 3.5.4.25). Catalysed by GTP cyclohydrolase II: ribA (HPOK310_0543); 3,4-dihydroxy 2-butanone 4-phosphate synthase / GTP cyclohydrolase II: ribBA (HPOK310_0541).
(2) 2,5-Diamino-6-(5-phospho-D-ribosylamino)pyrimidin-4(3H)-one => 5-Amino-6-(5'-phosphoribosylamino)uracil. 2,5-Diamino-6-(5-phospho-D-ribosylamino)pyrimidin-4(3H)-one + H2O <=> 5-Amino-6-(5'-phosphoribosylamino)uracil + Ammonia (R03459, EC 3.5.4.26). Catalysed by diaminohydroxyphosphoribosylaminopyrimidine deaminase / 5-amino-6-(5-phosphoribosylamino)uracil reductase: ribD (HPOK310_1355).
(3) 5-Amino-6-(5'-phosphoribosylamino)uracil => 5-Amino-6-(5'-phospho-D-ribitylamino)uracil. 5-Amino-6-(5'-phospho-D-ribitylamino)uracil + NADP+ <=> 5-Amino-6-(5'-phosphoribosylamino)uracil + NADPH + H+ (R03458, EC 1.1.1.193). Catalysed by diaminohydroxyphosphoribosylaminopyrimidine deaminase / 5-amino-6-(5-phosphoribosylamino)uracil reductase: ribD.
(4) 5-Amino-6-(5'-phospho-D-ribitylamino)uracil => 5-Amino-6-(1-D-ribitylamino)uracil. Reaction R07280. No gene is listed for this step.
(5) New starting compound: D-Ribulose 5-phosphate => L-3,4-Dihydroxybutan-2-one 4-phosphate. D-Ribulose 5-phosphate <=> L-3,4-Dihydroxybutan-2-one 4-phosphate + Formate (R07281, EC 4.1.99.12). Catalysed by 3,4-dihydroxy 2-butanone 4-phosphate synthase / GTP cyclohydrolase II: ribBA.
(6) 5-Amino-6-(1-D-ribitylamino)uracil + L-3,4-Dihydroxybutan-2-one 4-phosphate => 6,7-Dimethyl-8-(D-ribityl)lumazine. 5-Amino-6-(1-D-ribitylamino)uracil + L-3,4-Dihydroxybutan-2-one 4-phosphate <=> 6,7-Dimethyl-8-(D-ribityl)lumazine + 2 H2O + Orthophosphate (R04457, EC 2.5.1.78). Catalysed by 6,7-dimethyl-8-ribityllumazine synthase: ribH (HPOK310_0002).
(7) 6,7-Dimethyl-8-(D-ribityl)lumazine => Riboflavin. 2 6,7-Dimethyl-8-(D-ribityl)lumazine <=> Riboflavin + 5-Amino-6-(1-D-ribitylamino)uracil (R00066, EC 2.5.1.9). Catalysed by riboflavin synthase: ribC (HPOK310_1480).
(8) Riboflavin => FMN. ATP + Riboflavin <=> ADP + FMN (R00549, EC 2.7.1.26). Catalysed by riboflavin kinase / FMN adenylyltransferase: ribF (HPOK310_0365).
(9) FMN => FAD. ATP + FMN <=> Diphosphate + FAD (R00161, EC 2.7.7.2). Catalysed by riboflavin kinase / FMN adenylyltransferase: ribF.

## Reaction sequence 9
(1) L-Glutamine => Carbamoyl phosphate. 2 ATP + L-Glutamine + HCO3- + H2O <=> 2 ADP + Orthophosphate + L-Glutamate + Carbamoyl phosphate (R00575, EC 6.3.5.5). Catalysed by carbamoyl-phosphate synthase large subunit: carB (HPOK310_0869); carbamoyl-phosphate synthase small subunit: carA (HPOK310_1130).
(2) Carbamoyl phosphate => N-Carbamoyl-L-aspartate. Carbamoyl phosphate + L-Aspartate <=> Orthophosphate + N-Carbamoyl-L-aspartate (R01397, EC 2.1.3.2). Catalysed by aspartate carbamoyltransferase catalytic subunit: pyrB (HPOK310_0368).
(3) N-Carbamoyl-L-aspartate => (S)-Dihydroorotate. (S)-Dihydroorotate + H2O <=> N-Carbamoyl-L-aspartate (R01993, EC 3.5.2.3). Catalysed by dihydroorotase: pyrC_1 (HPOK310_0270), pyrC_2 (HPOK310_0755).
(4) (S)-Dihydroorotate => Orotate. (S)-Dihydroorotate + Quinone <=> Orotate + Hydroquinone (R01868, EC 1.3.5.2). Catalysed by dihydroorotate dehydrogenase: pyrD (HPOK310_0438).
(5) Orotate + 5-Phospho-alpha-D-ribose 1-diphosphate => Orotidine 5'-phosphate. Orotidine 5'-phosphate + Diphosphate <=> Orotate + 5-Phospho-alpha-D-ribose 1-diphosphate (R01870, EC 2.4.2.10). Catalysed by orotate phosphoribosyltransferase: pyrE (HPOK310_1150).
(6) Orotidine 5'-phosphate => UMP. Orotidine 5'-phosphate <=> UMP + CO2 (R00965, EC 4.1.1.23). Catalysed by orotidine-5'-phosphate decarboxylase: pyrF (HPOK310_0005).

## Reaction sequence 10 (genes listed for only part of it)
(1) L-Aspartate => Iminoaspartate. Reaction R00481 or R07410 or R07407. No gene is listed for this step.
(2) Iminoaspartate => Quinolinate. Quinolinate + 2 H2O + Orthophosphate <=> Iminoaspartate + Glycerone phosphate (R04292, EC 2.5.1.72). Catalysed by quinolinate synthase: nadA (HPOK310_0043).
(3) Quinolinate => Nicotinate D-ribonucleotide. Nicotinate D-ribonucleotide + Diphosphate + CO2 <=> Quinolinate + 5-Phospho-alpha-D-ribose 1-diphosphate (R03348, EC 2.4.2.19). Catalysed by nicotinate-nucleotide pyrophosphorylase (carboxylating): nadC (HPOK310_0044).
(4) Nicotinate D-ribonucleotide => Deamino-NAD+. ATP + Nicotinate D-ribonucleotide <=> Diphosphate + Deamino-NAD+ (R03005, EC 2.7.7.18). Catalysed by nicotinate-nucleotide adenylyltransferase: HPOK310_1224.
(5) Deamino-NAD+ => NAD+. ATP + Deamino-NAD+ + Ammonia <=> AMP + Diphosphate + NAD+ (R00189, EC 6.3.1.5). Catalysed by NAD+ synthase: nadE (HPOK310_0334).

## Reaction sequence 11 (genes listed for only part of it)
(1) L-Valine <=> 3-Methyl-2-oxobutanoic acid. L-Valine + 2-Oxoglutarate <=> 3-Methyl-2-oxobutanoic acid + L-Glutamate (R01214, EC 2.6.1.42). Catalysed by branched-chain amino acid aminotransferase: ilvE (HPOK310_1316).
(2) 3-Methyl-2-oxobutanoic acid => 2-Dehydropantoate. 5,10-Methylenetetrahydrofolate + 3-Methyl-2-oxobutanoic acid + H2O <=> Tetrahydrofolate + 2-Dehydropantoate (R01226, EC 2.1.2.11). Catalysed by 3-methyl-2-oxobutanoate hydroxymethyltransferase: panB (HPOK310_0392).
(3) 2-Dehydropantoate => (R)-Pantoate. Reaction R02472. No gene is listed for this step.
(4) New starting compound: L-Aspartate => beta-Alanine. L-Aspartate <=> beta-Alanine + CO2 (R00489, EC 4.1.1.11). Catalysed by aspartate 1-decarboxylase: panD (HPOK310_1242).
(5) (R)-Pantoate + beta-Alanine => Pantothenate. ATP + (R)-Pantoate + beta-Alanine <=> AMP + Diphosphate + Pantothenate (R02473, EC 6.3.2.1). Catalysed by pantoate--beta-alanine ligase: panC (HPOK310_0006).

## Reaction sequence 12 (genes listed for only part of it)
(1) GTP => (8S)-3',8-Cyclo-7,8-dihydroguanosine 5'-triphosphate. GTP + S-Adenosyl-L-methionine + Reduced acceptor <=> (8S)-3',8-Cyclo-7,8-dihydroguanosine 5'-triphosphate + 5'-Deoxyadenosine + L-Methionine + Acceptor (R09394, EC 4.1.99.22). Catalysed by GTP 3',8-cyclase: HPOK310_0576.
(2) (8S)-3',8-Cyclo-7,8-dihydroguanosine 5'-triphosphate => Precursor Z. (8S)-3',8-Cyclo-7,8-dihydroguanosine 5'-triphosphate + H2O <=> Precursor Z + Diphosphate (R11372, EC 4.6.1.17). Catalysed by cyclic pyranopterin monophosphate synthase: moaC (HPOK310_0547).
(3) Precursor Z => Molybdopterin. Precursor Z + 2 Thiocarboxy-[sulfur-carrier protein] <=> Molybdopterin + 2 Sulfur-carrier protein (R09395, EC 2.8.1.12). Catalysed by molybdopterin synthase catalytic subunit: moaE (HPOK310_0545).
(4) Molybdopterin => Adenylated molybdopterin. ATP + Molybdopterin <=> Diphosphate + Adenylated molybdopterin (R09726, EC 2.7.7.75). Catalysed by molybdopterin adenylyltransferase: mogA (HPOK310_0546).
(5) Adenylated molybdopterin => Molybdoenzyme molybdenum cofactor. Reaction R09735. No gene is listed for this step.

## Reaction sequence 13 (genes listed for only part of it)
(1) Tetrahydrofolate => 5,10-Methylenetetrahydrofolate. 5,10-Methylenetetrahydrofolate + Glycine + H2O <=> Tetrahydrofolate + L-Serine (R00945, EC 2.1.2.1). Catalysed by glycine hydroxymethyltransferase: glyA (HPOK310_0189).
(2) 5,10-Methylenetetrahydrofolate <=> 5,10-Methenyltetrahydrofolate. 5,10-Methylenetetrahydrofolate + NADP+ <=> 5,10-Methenyltetrahydrofolate + NADPH (R01220, EC 1.5.1.5). Catalysed by methylenetetrahydrofolate dehydrogenase (NADP+) / methenyltetrahydrofolate cyclohydrolase: folD (HPOK310_0759).
(3) 5,10-Methenyltetrahydrofolate <=> 10-Formyltetrahydrofolate. 5,10-Methenyltetrahydrofolate + H2O <=> 10-Formyltetrahydrofolate + H+ (R01655, EC 3.5.4.9). Catalysed by methylenetetrahydrofolate dehydrogenase (NADP+) / methenyltetrahydrofolate cyclohydrolase: folD.
(4) 10-Formyltetrahydrofolate => Tetrahydrofolate. Reaction R00943. No gene is listed for this step.

## Further reactions
4-Amino-2-methyl-5-(phosphooxymethyl)pyrimidine => 4-Amino-5-hydroxymethyl-2-methylpyrimidine diphosphate. ATP + 4-Amino-2-methyl-5-(phosphooxymethyl)pyrimidine <=> ADP + 4-Amino-5-hydroxymethyl-2-methylpyrimidine diphosphate (R04509, EC 2.7.4.7). Catalysed by hydroxymethylpyrimidine/phosphomethylpyrimidine kinase: thiD (HPOK310_0501).
4-Amino-5-hydroxymethyl-2-methylpyrimidine diphosphate + 2-(2-Carboxy-4-methylthiazol-5-yl)ethyl phosphate => Thiamin monophosphate. 4-Amino-5-hydroxymethyl-2-methylpyrimidine diphosphate + 2-(2-Carboxy-4-methylthiazol-5-yl)ethyl phosphate <=> Thiamin monophosphate + Diphosphate + CO2 (R10712, EC 2.5.1.3). Catalysed by thiamine-phosphate pyrophosphorylase: thiE (HPOK310_0502).
Demethylmenaquinol => Menaquinol. Demethylmenaquinol + S-Adenosyl-L-methionine <=> Menaquinol + S-Adenosyl-L-homocysteine (R09736, EC 2.1.1.163). Catalysed by demethylmenaquinone methyltransferase / 2-methoxy-6-polyprenyl-1,4-benzoquinol methylase: ubiE (HPOK310_1332).
4-Hydroxybenzoate + all-trans-Polyprenyl diphosphate => 4-Hydroxy-3-polyprenylbenzoate. all-trans-Polyprenyl diphosphate + 4-Hydroxybenzoate <=> 4-Hydroxy-3-polyprenylbenzoate + Diphosphate (R05000, EC 2.5.1.39). Catalysed by 4-hydroxybenzoate polyprenyltransferase: ubiA (HPOK310_0039).
4-Hydroxy-3-polyprenylbenzoate => 2-Polyprenylphenol. 2-Polyprenylphenol + CO2 <=> 4-Hydroxy-3-polyprenylbenzoate (R04985, EC 4.1.1.98). Catalysed by 4-hydroxy-3-polyprenylbenzoate decarboxylase: yigC (HPOK310_0956); flavin prenyltransferase: ubiD (HPOK310_1325).
2-Methoxy-6-all-trans-polyprenyl-1,4-benzoquinol => 5-Methoxy-2-methyl-3-(all-trans-polyprenyl)benzene-1,4-diol. S-Adenosyl-L-methionine + 2-Methoxy-6-all-trans-polyprenyl-1,4-benzoquinol <=> S-Adenosyl-L-homocysteine + 5-Methoxy-2-methyl-3-(all-trans-polyprenyl)benzene-1,4-diol (R09737, EC 2.1.1.201). Catalysed by demethylmenaquinone methyltransferase / 2-methoxy-6-polyprenyl-1,4-benzoquinol methylase: ubiE.
Coproporphyrin III => Fe-coproporphyrin III. Fe-coproporphyrin III + 2 H+ <=> Coproporphyrin III + Fe2+ (R11329, EC 4.99.1.9). Catalysed by protoporphyrin/coproporphyrin ferrochelatase: hemH.
7,8-Dihydroneopterin => 6-(Hydroxymethyl)-7,8-dihydropterin. 7,8-Dihydroneopterin <=> Glycolaldehyde + 6-(Hydroxymethyl)-7,8-dihydropterin (R03504, EC 4.1.2.25). Catalysed by 7,8-dihydroneopterin aldolase/epimerase/oxygenase: folB (HPOK310_1360).
6-(Hydroxymethyl)-7,8-dihydropterin => Dihydropteroate. 6-(Hydroxymethyl)-7,8-dihydropterin + 4-Aminobenzoate <=> Dihydropteroate + H2O (R03066, EC 2.5.1.15). Catalysed by dihydropteroate synthase: folP (HPOK310_1125).
6-Hydroxymethyl-7,8-dihydropterin diphosphate => Dihydropteroate. 6-Hydroxymethyl-7,8-dihydropterin diphosphate + 4-Aminobenzoate <=> Diphosphate + Dihydropteroate (R03067, EC 2.5.1.15). Catalysed by dihydropteroate synthase: folP.
Dihydropteroate => Dihydrofolate. ATP + Dihydropteroate + L-Glutamate <=> ADP + Orthophosphate + Dihydrofolate (R02237, EC 6.3.2.12, 6.3.2.17). Catalysed by dihydrofolate synthase / folylpolyglutamate synthase: folC (HPOK310_1453).
D-Glucose 1-phosphate => UDP-glucose. UTP + D-Glucose 1-phosphate <=> Diphosphate + UDP-glucose (R00289, EC 2.7.7.9). Catalysed by UTP--glucose-1-phosphate uridylyltransferase: galU (HPOK310_0640).
O-Phospho-4-hydroxy-L-threonine => 2-Amino-3-oxo-4-phosphonooxybutyrate. O-Phospho-4-hydroxy-L-threonine + NAD+ <=> 2-Amino-3-oxo-4-phosphonooxybutyrate + NADH + H+ (R05681, EC 1.1.1.262). Catalysed by 4-hydroxythreonine-4-phosphate dehydrogenase: pdxA (HPOK310_1488).
2-Amino-3-oxo-4-phosphonooxybutyrate => 3-Amino-2-oxopropyl phosphate. 2-Amino-3-oxo-4-phosphonooxybutyrate <=> 3-Amino-2-oxopropyl phosphate + CO2 (R07406, EC 1.1.1.262). Catalysed by 4-hydroxythreonine-4-phosphate dehydrogenase: pdxA.
3-Amino-2-oxopropyl phosphate => Pyridoxine phosphate. 3-Amino-2-oxopropyl phosphate + 1-Deoxy-D-xylulose 5-phosphate <=> Pyridoxine phosphate + Orthophosphate + 2 H2O (R05838, EC 2.6.99.2). Catalysed by pyridoxine 5-phosphate synthase: pdxJ (HPOK310_1487).
Thiamine => Thiamin diphosphate. ATP + Thiamine <=> AMP + Thiamin diphosphate (R00619, EC 2.7.6.2). Catalysed by thiamine pyrophosphokinase: HPOK310_1180.
6-Amino-6-deoxyfutalosine => Futalosine. 6-Amino-6-deoxyfutalosine + H2O <=> Futalosine + Ammonia (R10695, EC 3.5.4.40). Catalysed by aminodeoxyfutalosine deaminase: orf1 (HPOK310_0271).
8-Amino-7-(carboxyamino)nonanoate => Dethiobiotin. 8-Amino-7-(carboxyamino)nonanoate + ATP <=> Dethiobiotin + ADP + Orthophosphate (R12934, EC 6.3.3.3). Catalysed by dethiobiotin synthetase: bioD.
Chorismate => 4-Amino-4-deoxychorismate. Chorismate + L-Glutamine <=> 4-Amino-4-deoxychorismate + L-Glutamate (R01716, EC 2.6.1.85). Catalysed by para-aminobenzoate synthetase / 4-amino-4-deoxychorismate lyase: pabB (HPOK310_0299).
4-Amino-4-deoxychorismate => 4-Aminobenzoate. 4-Amino-4-deoxychorismate <=> 4-Aminobenzoate + Pyruvate (R05553, EC 4.1.3.38). Catalysed by para-aminobenzoate synthetase / 4-amino-4-deoxychorismate lyase: pabB.
GTP => 7,8-Dihydroneopterin 3'-triphosphate. GTP + H2O <=> 7,8-Dihydroneopterin 3'-triphosphate + Formate (R00424, EC 3.5.4.16). Catalysed by GTP cyclohydrolase IA: folE (HPOK310_0878); GTP cyclohydrolase I: HPOK310_0909.
7,8-Dihydroneopterin 3'-triphosphate => 6-Pyruvoyltetrahydropterin. 7,8-Dihydroneopterin 3'-triphosphate <=> 6-Pyruvoyltetrahydropterin + Triphosphate (R04286, EC 4.2.3.12). Catalysed by 6-pyruvoyltetrahydropterin/6-carboxytetrahydropterin synthase: HPOK310_0882.
4-Methyl-5-(2-phosphooxyethyl)thiazole + 4-Amino-5-hydroxymethyl-2-methylpyrimidine diphosphate => Thiamin monophosphate. 4-Amino-5-hydroxymethyl-2-methylpyrimidine diphosphate + 4-Methyl-5-(2-phosphooxyethyl)thiazole <=> Diphosphate + Thiamin monophosphate (R03223, EC 2.5.1.3). Catalysed by thiamine-phosphate pyrophosphorylase: thiE.
NAD+ => NADP+. ATP + NAD+ <=> ADP + NADP+ (R00104, EC 2.7.1.23). Catalysed by NAD+ kinase: HPOK310_1427.
Tetrahydrofolate <=> THF-L-glutamate. ATP + Tetrahydrofolate + L-Glutamate <=> ADP + Orthophosphate + THF-L-glutamate (R00942, EC 6.3.2.17). Catalysed by dihydrofolate synthase / folylpolyglutamate synthase: folC.
Thiamine => 5-(2-Hydroxyethyl)-4-methylthiazole + 4-Amino-5-hydroxymethyl-2-methylpyrimidine. Thiamine + H2O <=> 4-Amino-5-hydroxymethyl-2-methylpyrimidine + 5-(2-Hydroxyethyl)-4-methylthiazole + H+ (R02133, EC 3.5.99.2). Catalysed by thiaminase (transcriptional activator TenA): HPOK310_1178.
4-Amino-5-hydroxymethyl-2-methylpyrimidine => 4-Amino-2-methyl-5-(phosphooxymethyl)pyrimidine. ATP + 4-Amino-5-hydroxymethyl-2-methylpyrimidine <=> ADP + 4-Amino-2-methyl-5-(phosphooxymethyl)pyrimidine (R03471, EC 2.7.1.49). Catalysed by hydroxymethylpyrimidine/phosphomethylpyrimidine kinase: thiD.
5-(2-Hydroxyethyl)-4-methylthiazole => 4-Methyl-5-(2-phosphooxyethyl)thiazole. ATP + 5-(2-Hydroxyethyl)-4-methylthiazole <=> ADP + 4-Methyl-5-(2-phosphooxyethyl)thiazole (R04448, EC 2.7.1.50). Catalysed by hydroxyethylthiazole kinase: thiM (HPOK310_0500).
L-Methionine => S-Adenosyl-L-methionine. Orthophosphate + Diphosphate + S-Adenosyl-L-methionine <=> ATP + L-Methionine + H2O (R00177, EC 2.5.1.6). Catalysed by S-adenosylmethionine synthetase: metK (HPOK310_0202).
L-Cysteine => [Enzyme]-S-sulfanylcysteine. [Enzyme]-cysteine + L-Cysteine <=> [Enzyme]-S-sulfanylcysteine + L-Alanine (R07460, EC 2.8.1.7). Catalysed by cysteine desulfurase: nifS (HPOK310_0226).
THF-polyglutamate <=> THF-polyglutamate. ATP + THF-polyglutamate(n) + L-Glutamate <=> ADP + Orthophosphate + THF-polyglutamate(n+1) (R04241, EC 6.3.2.17). Catalysed by dihydrofolate synthase / folylpolyglutamate synthase: folC.

## Other genes on the map
folK (HPOK310_0414): 7,8-dihydro-6-hydroxymethylpterin-pyrophosphokinase [K00950; EC 2.7.6.3]

The pathway described above: Biosynthesis of cofactors - Helicobacter pylori OK310
KEGG pathway hpyl01240
Class: Pathway map

## Modules complete in this genome
Adenine ribonucleotide biosynthesis, IMP => ADP,ATP (M00049)
Pyrimidine ribonucleotide biosynthesis, UMP => UDP/UTP,CDP/CTP (M00052)
Coenzyme A biosynthesis, pantothenate => CoA (M00120)
Heme biosynthesis, plants and bacteria, glutamate => heme (M00121)
Biotin biosynthesis, pimeloyl-ACP/CoA => biotin (M00123)
Menaquinone biosynthesis, modified futalosine pathway (M00931)
